One subsystem of ECOR11_model (tsuruubi/ECORMA), a genome-scale metabolic model of an organism or community that the file does not name: 23 reactions and 26 genes.
The model file names no subsystems; reactions are grouped by the subsystem or pathway that their identifiers have in BiGG, VMH, KEGG or MetaCyc, so a group may be only a fragment of its pathway.

reaction | equation | compartment | EC | gene rule | PMID
3-deoxy-D-arabino-heptulosonate 7-phosphate synthetase | D-Erythrose 4-phosphate + H2O + Phosphoenolpyruvate -> 2-Dehydro-3-deoxy-D-arabino-heptonate 7-phosphate + Phosphate | cytosol | 2.5.1.54 | ECOR11_cds_1091 or ECOR11_cds_3878 or ECOR11_cds_4487 | -
3-dehydroquinate synthase | 2-Dehydro-3-deoxy-D-arabino-heptonate 7-phosphate -> 3-Dehydroquinate + Phosphate | cytosol | 4.2.3.4 | ECOR11_cds_2445 | -
3-dehydroquinate dehydratase, irreversible | 3-Dehydroquinate -> 3-Dehydroshikimate + H2O | cytosol | 4.2.1.10 | ECOR11_cds_1104 or ECOR11_cds_4874 | -
Shikimate dehydrogenase | 3-Dehydroshikimate + H+ + NADPH <-> NADP+ + Shikimate | cytosol | 1.1.1.25, 1.1.1.282 | ECOR11_cds_1105 or ECOR11_cds_4016 | -
Shikimate kinase | ATP + Shikimate -> ADP + H+ + Shikimate 5-phosphate | cytosol | 2.7.1.71 | ECOR11_cds_1921 or ECOR11_cds_2444 | -
3-phosphoshikimate 1-carboxyvinyltransferase | Phosphoenolpyruvate + Shikimate 5-phosphate <-> 5-O-(1-Carboxyvinyl)-3-phosphoshikimate + Phosphate | cytosol | 2.5.1.19 | ECOR11_cds_0863 | -
Chorismate synthase | 5-O-(1-Carboxyvinyl)-3-phosphoshikimate -> Chorismate + Phosphate | cytosol | 4.2.3.5 | ECOR11_cds_0243 | -
Anthranilate synthase | Chorismate + L-Glutamine -> Anthranilate + L-Glutamate + H+ + Pyruvate | cytosol | 4.1.3.27 | ECOR11_cds_0972 or ECOR11_cds_2898 or (ECOR11_cds_2898 and ECOR11_cds_2899) | -
Anthranilate phosphoribosyltransferase | Anthranilate + 5-Phospho-alpha-D-ribose 1-diphosphate -> Diphosphate + N-(5-Phospho-D-ribosyl)anthranilate | cytosol | 2.4.2.18 | ECOR11_cds_0972 or ECOR11_cds_2898 | -
Phosphoribosylanthranilate isomerase (irreversible) | N-(5-Phospho-D-ribosyl)anthranilate -> 1-(2-Carboxyphenylamino)-1-deoxy-D-ribulose 5-phosphate | cytosol | 5.3.1.24 | ECOR11_cds_2897 | -
Indole-3-glycerol-phosphate synthase | 1-(2-Carboxyphenylamino)-1-deoxy-D-ribulose 5-phosphate + H+ -> C'-(3-Indolyl)-glycerol 3-phosphate + CO2 + H2O | cytosol | 4.1.1.48 | ECOR11_cds_2897 | -
Tryptophan synthase (indoleglycerol phosphate) | C'-(3-Indolyl)-glycerol 3-phosphate + L-Serine -> Glyceraldehyde 3-phosphate + H2O + L-Tryptophan | cytosol | 4.2.1.20 | ECOR11_cds_2896 or (ECOR11_cds_2895 and ECOR11_cds_2896) | -
Tryptophanase (L-tryptophan) | H2O + L-Tryptophan <-> Indole + Ammonium + Pyruvate | cytosol | 4.1.99.1 | ECOR11_cds_3275 | -
Tryptophan synthase (indole) | Indole + L-Serine -> H2O + L-Tryptophan | cytosol | 4.2.1.122, 4.2.1.20 | ECOR11_cds_2896 or (ECOR11_cds_2895 and ECOR11_cds_2896) | -
Tryptophan synthase (indoleglycerol phosphate) | C'-(3-Indolyl)-glycerol 3-phosphate -> Glyceraldehyde 3-phosphate + Indole | cytosol | 4.1.2.8, 4.2.1.20 | ECOR11_cds_2896 or (ECOR11_cds_2895 and ECOR11_cds_2896) | -
Phenylalanine transaminase | 2-Oxoglutarate + L-Phenylalanine <-> L-Glutamate + Phenylpyruvate | cytosol | 2.6.1.1, 2.6.1.5, 2.6.1.57, 2.6.1.9 | ECOR11_cds_0843 or ECOR11_cds_2308 or ECOR11_cds_2792 or ECOR11_cds_3470 | -
Tyrosine transaminase | 2-Oxoglutarate + L-Tyrosine <-> 3-(4-Hydroxyphenyl)pyruvate + L-Glutamate | cytosol | 2.6.1.1, 2.6.1.5, 2.6.1.57, 2.6.1.9 | ECOR11_cds_0843 or ECOR11_cds_2308 or ECOR11_cds_2792 or ECOR11_cds_3470 | -
Chorismate mutase | Chorismate -> Prephenate | cytosol | 5.4.99.5 | ECOR11_cds_4488 or ECOR11_cds_4489 | -
Prephenate dehydrogenase | NAD+ + Prephenate -> 3-(4-Hydroxyphenyl)pyruvate + CO2 + NADH | cytosol | 1.3.1.12 | ECOR11_cds_4488 | -
Prephenate dehydratase | H+ + Prephenate -> CO2 + H2O + Phenylpyruvate | cytosol | 4.2.1.51, 4.2.1.91 | ECOR11_cds_4489 | -
Quinate dehydrogenase | NAD+ + Quinate -> 3-Dehydroquinate + H+ + NADH | cytosol | 1.1.1.24, 1.1.1.282 | ECOR11_cds_1105 | -
Quinate dehydrogenase (NADP) | NADP+ + Quinate -> 3-Dehydroquinate + H+ + NADPH | cytosol | - | ECOR11_cds_1105 | -
Phospho-L-tyrosine phosphatase (periplasmic) | H2O + Phosphotyrosine -> Phosphate + L-Tyrosine | periplasm | - | ECOR11_cds_2306 | -

Subsystem: Tyrosine, Tryptophan, and Phenylalanine Metabolism